Model Exported from COBRA Toolbox (FLAGlab/MetaPeNTACore): Phenylalanine, tyrosine and tryptophan biosynthesis
Organism: an organism or community that the file does not name
3 reactions and 4 genes.
The model file names no subsystems; reactions are grouped by the subsystem or pathway that their identifiers have in BiGG, VMH, KEGG or MetaCyc, so a group may be only a fragment of its pathway.

reaction | equation | compartment | EC | gene rule | PMID
3-DEHYDROQUINATE-SYNTHASE-RXN | 3-deoxy-D-arabino-heptulosonate 7-phosphate => phosphate + 3-dehydroquinate | cytosol | 4.2.3.4 | G_PHVUL.002G106700 | -
3-DEHYDROQUINATE-DEHYDRATASE-RXN | 3-dehydroquinate => H2O + 3-dehydroshikimate | cytosol | 4.2.1.10 | G_PHVUL.003G035000 or G_PHVUL.002G227400 | -
2.5.1.19-RXN | phosphoenolpyruvate + shikimate 3-phosphate => phosphate + 5-enolpyruvoyl-shikimate 3-phosphate | cytosol | 2.5.1.19 | G_PHVUL.010G082200 | -